One subsystem of EMBL GEMs Megasphaera micronuciformis F0359, a genome-scale metabolic model of Megasphaera micronuciformis F0359: 13 reactions and 10 genes.
The model file names no subsystems; reactions are grouped by the subsystem or pathway that their identifiers have in BiGG, VMH, KEGG or MetaCyc, so a group may be only a fragment of its pathway.

1. Alanyl aminopeptidase (cys-gly), EC 3.4.13.18
   Cys-Gly + H2O => L-Cysteine + Glycine  (cytosol)
   Genes: WP_006940728.1 or WP_006942863.1 or WP_040773600.1

2. Cysteine synthase  Thiosulfate, EC 2.5.1.47, 2.5.1.49, 4.2.99.8
   O-Acetyl-L-serine + Reduced thioredoxin + Thiosulfate <=> Acetate + L-Cysteine + H+ + Sulfite + Oxidized thioredoxin  (cytosol)
   Genes: WP_006940849.1

3. Cysteine Desulfhydrase, EC 4.4.1.8
   L-Cysteine + H2O => Hydrogen sulfide + Ammonium + Pyruvate  (cytosol)
   Genes: WP_006941880.1

4. Cysteine synthase, EC 2.5.1.65
   O-Acetyl-L-serine + Hydrogen sulfide => Acetate + L-Cysteine + H+  (cytosol)
   Genes: WP_006940849.1

5. Cysteine desulfurase
   L-Cysteine => L-Alanine + Sulfur  (cytosol)
   Genes: WP_040773600.1

6. Cysteine synthase, EC 2.5.1.47, 2.5.1.65
   O-Acetyl-L-serine + Hydrogen sulfide => Acetate + L-Cysteine  (cytosol)
   Genes: WP_006940849.1

7. Sulfate adenyltransferase, EC 2.7.7.4
   ATP + GTP + H2O + Sulfate => Adenosine 5'-phosphosulfate + GDP + Phosphate + Diphosphate  (cytosol)
   Genes: WP_040773661.1

8. Adenylyl-sulfate kinase, EC 2.7.1.25
   Adenosine 5'-phosphosulfate + ATP => ADP + H+ + 3'-Phosphoadenylyl sulfate  (cytosol)
   Genes: WP_040773076.1

9. Phosphoadenylyl-sulfate reductase (thioredoxin), EC 1.8.4.8
   3'-Phosphoadenylyl sulfate + Reduced thioredoxin => 2 H+ + Adenosine 3',5'-bisphosphate + Sulfite + Oxidized thioredoxin  (cytosol)
   Genes: WP_006943031.1

10. 3',5'-bisphosphate nucleotidase, EC 3.1.3.7
   H2O + Adenosine 3',5'-bisphosphate => AMP + Phosphate  (cytosol)
   Genes: WP_006941236.1

11. Serine O-acetyltransferase, EC 2.3.1.30
   Acetyl-CoA + L-Serine <=> O-Acetyl-L-serine + CoA  (cytosol)
   Genes: WP_040773081.1

12. O-acetyl-L-serine sulfhydrylase, EC 2.5.1.47
   O-Acetyl-L-serine + Thiosulfate => Acetate + S-Sulfo-L-cysteine  (cytosol)
   Genes: WP_006940849.1

13. S-sulfo-L-cysteine sulfite lyase
   2 Reduced glutathione + S-Sulfo-L-cysteine => L-Cysteine + Oxidized glutathione + H+ + Sulfite  (cytosol)

Subsystem: Cysteine Metabolism